# Cardiolipin Biosynthesis CL(i-12:0/19:0/19:0/25:0) (SMP0245443)

Organism: Homo sapiens
Category: Metabolite Pathway / Metabolic

## Description
Cardiolipin (CL) is an important component of the inner mitochondrial membrane where it constitutes about 20% of the total lipid composition. It is essential for the optimal function of numerous enzymes that are involved in mitochondrial energy metabolism (Wikipedia). Cardiolipin biosynthesis occurs mainly in the mitochondria, but there also exists an alternative synthesis route for CDP-diacylglycerol that takes place in the endoplasmic reticulum. This second route may supplement this pathway. All membrane-localized enzymes are coloured dark green in the image. First, dihydroxyacetone phosphate (or glycerone phosphate) from glycolysis is used by the cytosolic enzyme glycerol-3-phosphate dehydrogenase [NAD(+)] to synthesize sn-glycerol 3-phosphate. Second, the mitochondrial outer membrane enzyme glycerol-3-phosphate acyltransferase esterifies an acyl-group to the sn-1 position of sn-glycerol 3-phosphate to form 1-acyl-sn-glycerol 3-phosphate (lysophosphatidic acid or LPA). Third, the enzyme 1-acyl-sn-glycerol-3-phosphate acyltransferase converts LPA into phosphatidic acid (PA or 1,2-diacyl-sn-glycerol 3-phosphate) by esterifying an acyl-group to the sn-2 position of the glycerol backbone. PA is then transferred to the inner mitochondrial membrane to continue cardiolipin synthesis. Fourth, magnesium-dependent phosphatidate cytidylyltransferase catalyzes the conversion of PA into CDP-diacylglycerol. Fifth, CDP-diacylglycerol--glycerol-3-phosphate 3-phosphatidyltransferase synthesizes phosphatidylglycerophosphate (PGP). Sixth, phosphatidylglycerophosphatase and protein-tyrosine phosphatase dephosphorylates PGP to form phosphatidylglycerol (PG). Last, cardiolipin synthase catalyzes the synthesis of cardiolipin by transferring a phosphatidyl group from a second CDP-diacylglycerol to PG. It requires a divalent metal cation cofactor.

## Proteins
Glycerol-3-phosphate dehydrogenase [NAD(+)], cytoplasmic (GPD1, P21695); 1-Acyl-sn-glycerol-3-phosphate acyltransferase epsilon (AGPAT5, Q9NUQ2); Phosphatidate cytidylyltransferase 2 (CDS2, O95674); CDP-diacylglycerol--glycerol-3-phosphate 3-phosphatidyltransferase, mitochondrial (PGS1, Q32NB8); Phosphatidylglycerophosphatase and protein-tyrosine phosphatase 1 (PTPMT1, Q8WUK0); Cardiolipin synthase (CRLS1, Q9UJA2); Glycerol-3-phosphate acyltransferase

## Genes in the diagram
GPAM

## Metabolites
Coenzyme A; Cytidine monophosphate; Cytidine triphosphate; Dihydroxyacetone phosphate; Glycerol 3-phosphate; Hydrogen Ion; Isododecanoyl-CoA; LysoPA(i-12:0/0:0); NAD; NADH; Nonadecanoyl-CoA; PG(16:0/16:0); Phosphate; Pyrophosphate; Water

## Reactions among these elements
1. Dihydroxyacetone phosphate + NADH => Glycerol 3-phosphate + NAD; enzyme: Glycerol-3-phosphate dehydrogenase [NAD(+)], cytoplasmic (GPD1)
2. Isododecanoyl-CoA + Glycerol 3-phosphate => Coenzyme A + LysoPA(i-12:0/0:0); enzyme: Glycerol-3-phosphate acyltransferase (GPAM)

## References
PMID 16678169, PMID 21173190, PMID 22409430, PMID 18238778, PMID 16460752, PMID 24549054, PMID 7772607, PMID 14702039, PMID 17974005